One subsystem of target_model_Cluster36_t1pks_otherks (kaist-sbml/gem), a genome-scale metabolic model of an organism or community that the file does not name: 5 reactions and 8 genes.

1. Glutamate Decarboxylase, EC 4.1.1.15
   H+ + L-Glutamate -> CO2 + 4-Aminobutanoate  (cytoplasm)
   Genes: SAP1_RS24120 or SAP1_RS18665

2. glutamate dehydrogenase (NAD, irreversible), EC 1.4.1.2, 1.4.1.3, 1.4.1.4
   H2O + L-Glutamate + NAD+ -> NADH + Ammonium + 2-Oxoglutarate + H+  (cytoplasm)
   Genes: SAP1_RS26250

3. glutamate synthase (NADH2), EC 1.4.1.14
   NADH + 2-Oxoglutarate + L-Glutamine + H+ -> NAD+ + 2 L-Glutamate  (cytoplasm)
   Genes: SAP1_RS32290 or SAP1_RS31950

4. glutamine synthetase, EC 6.3.1.2
   Ammonium + L-Glutamate + ATP -> H+ + Phosphate + L-Glutamine + ADP  (cytoplasm)
   Genes: SAP1_RS31020 or SAP1_RS30760

5. glutaminase, EC 1.4.1.13, 1.4.7.1, 3.5.1.2
   L-Glutamine + H2O -> Ammonium + L-Glutamate  (cytoplasm)
   Genes: SAP1_RS07065

Subsystem: Glutamate Metabolism